# Cysteine and methionine metabolism - Thermus thermophilus SG0.5JP17-16
KEGG pathway tts00270
Organism: Thermus thermophilus SG0.5JP17-16 (Prokaryotes > Bacteria > Deinococcota > Thermus)
Derived from the reference map by orthology, which does not show that the pathway is active here.
Class: Metabolism > Amino acid metabolism

## Methionine biosynthesis, aspartate => homoserine => methionine (module M00017, partly present)
Step 1: L-Aspartate => 4-Phospho-L-aspartate. ATP + L-Aspartate <=> ADP + 4-Phospho-L-aspartate (R00480, EC 2.7.2.4). Catalysed by aspartate kinase: Ththe16_0533.
Step 2: 4-Phospho-L-aspartate => L-Aspartate 4-semialdehyde. L-Aspartate 4-semialdehyde + Orthophosphate + NADP+ <=> 4-Phospho-L-aspartate + NADPH + H+ (R02291, EC 1.2.1.11). Catalysed by aspartate-semialdehyde dehydrogenase: Ththe16_0545.
Step 3: L-Aspartate 4-semialdehyde <=> L-Homoserine. L-Homoserine + NAD+ <=> L-Aspartate 4-semialdehyde + NADH + H+ (R01773, EC 1.1.1.3). Catalysed by homoserine dehydrogenase: Ththe16_0489. Alternatively: L-Homoserine + NADP+ <=> L-Aspartate 4-semialdehyde + NADPH + H+ (R01775, EC 1.1.1.3). Catalysed by homoserine dehydrogenase: Ththe16_0489.
Step 4: L-Homoserine <=> O-Succinyl-L-homoserine. Succinyl-CoA + L-Homoserine <=> CoA + O-Succinyl-L-homoserine (R01777, EC 2.3.1.46). Catalysed by homoserine O-acetyltransferase/O-succinyltransferase: Ththe16_0766.
Step 5: O-Succinyl-L-homoserine => L-Cystathionine. Reaction R03260. No gene is listed for this step.
Step 6: From the product of step 3: L-Homoserine => O-Phospho-L-homoserine. ATP + L-Homoserine <=> ADP + O-Phospho-L-homoserine (R01771, EC 2.7.1.39). Catalysed by homoserine kinase: Ththe16_1404.
Step 7: O-Phospho-L-homoserine => L-Cystathionine. Reaction R13363. No gene is listed for this step.
Step 8: L-Cystathionine => L-Homocysteine. L-Cystathionine + H2O <=> L-Homocysteine + Ammonia + Pyruvate (R01286, EC 4.4.1.13). Catalysed by cysteine-S-conjugate beta-lyase: Ththe16_1640.
Step 9: L-Homocysteine => L-Methionine. 5-Methyltetrahydrofolate + L-Homocysteine <=> Tetrahydrofolate + L-Methionine (R00946, EC 2.1.1.13). Catalysed by 5-methyltetrahydrofolate--homocysteine methyltransferase: Ththe16_0624.

## Further reactions
  L-Methionine => S-Adenosyl-L-methionine. Orthophosphate + Diphosphate + S-Adenosyl-L-methionine <=> ATP + L-Methionine + H2O (R00177, EC 2.5.1.6). Catalysed by S-adenosylmethionine synthetase: Ththe16_1662.
  S-Adenosyl-L-methionine => S-Adenosylmethioninamine. S-Adenosyl-L-methionine + H+ <=> S-Adenosylmethioninamine + CO2 (R00178, EC 4.1.1.50). Catalysed by S-adenosylmethionine decarboxylase: Ththe16_0830, Ththe16_1469.
  S-Adenosylmethioninamine => 5'-Methylthioadenosine. S-Adenosylmethioninamine + Putrescine <=> 5'-Methylthioadenosine + Spermidine (R01920, EC 2.5.1.16). Catalysed by spermidine synthase: Ththe16_0829.
  5'-Methylthioadenosine => S-Methyl-5-thio-D-ribose 1-phosphate. 5'-Methylthioadenosine + Orthophosphate <=> Adenine + S-Methyl-5-thio-D-ribose 1-phosphate (R01402, EC 2.4.2.28). Catalysed by purine-nucleoside/S-methyl-5'-thioadenosine phosphorylase / adenosine deaminase: Ththe16_0018.
  S-Methyl-5-thio-D-ribose 1-phosphate <=> S-Methyl-5-thio-D-ribulose 1-phosphate (R04420, EC 5.3.1.23). Catalysed by methylthioribose-1-phosphate isomerase: Ththe16_1083.
  S-Ribosyl-L-homocysteine => L-Homocysteine. S-Ribosyl-L-homocysteine <=> (S)-4,5-Dihydroxypentane-2,3-dione + L-Homocysteine (R01291, EC 4.4.1.21). Catalysed by S-ribosylhomocysteine lyase: Ththe16_1567.
  O-Acetyl-L-serine + Hydrogen sulfide => L-Cysteine. O-Acetyl-L-serine + Hydrogen sulfide <=> L-Cysteine + Acetate (R00897, EC 2.5.1.47). Catalysed by cysteine synthase: Ththe16_0030.
  Methanethiol => L-Methionine. O-Acetyl-L-homoserine + Methanethiol <=> L-Methionine + Acetate (R00651, EC 2.5.1.49). Catalysed by O-acetylhomoserine (thiol)-lyase: Ththe16_0767, Ththe16_1168.
  L-Homoserine => O-Acetyl-L-homoserine. Acetyl-CoA + L-Homoserine <=> CoA + O-Acetyl-L-homoserine (R01776, EC 2.3.1.31). Catalysed by homoserine O-acetyltransferase/O-succinyltransferase: Ththe16_0766.
  O-Acetyl-L-homoserine => L-Homocysteine. O-Acetyl-L-homoserine + Hydrogen sulfide <=> L-Homocysteine + Acetate (R01287, EC 2.5.1.49). Catalysed by O-acetylhomoserine (thiol)-lyase: Ththe16_0767, Ththe16_1168.
  O-Acetyl-L-homoserine => L-Homocysteine. O-Acetyl-L-homoserine + Thiosulfate + Thioredoxin + H+ <=> L-Homocysteine + Sulfite + Thioredoxin disulfide + Acetate (R02026). Catalysed by O-acetylhomoserine (thiol)-lyase: Ththe16_0767, Ththe16_1168.
  2-Oxobutanoate <=> (S)-2-Aminobutanoate. (S)-2-Aminobutanoate + 2-Oxoglutarate <=> 2-Oxobutanoate + L-Glutamate (R10991, EC 2.6.1.42). Catalysed by branched-chain amino acid aminotransferase: Ththe16_0261.
  L-Cysteine <=> Pyruvate. L-Cysteine + H2O <=> Hydrogen sulfide + Pyruvate + Ammonia (R00782, EC 4.4.1.13). Catalysed by cysteine-S-conjugate beta-lyase: Ththe16_1640.
  3-Sulfino-L-alanine => 3-Sulfinylpyruvate. 3-Sulfino-L-alanine + 2-Oxoglutarate <=> 3-Sulfinylpyruvate + L-Glutamate (R02619, EC 2.6.1.1). Catalysed by aspartate aminotransferase: Ththe16_0341.
  Mercaptopyruvate => 3-Mercaptolactate. 3-Mercaptolactate + NAD+ <=> Mercaptopyruvate + NADH + H+ (R03104, EC 1.1.1.27). Catalysed by L-lactate dehydrogenase: Ththe16_1122.
  Mercaptopyruvate => Pyruvate. Mercaptopyruvate + Thioredoxin <=> Hydrogen sulfide + Pyruvate + Thioredoxin disulfide (R03105, EC 2.8.1.2). Catalysed by thiosulfate/3-mercaptopyruvate sulfurtransferase: Ththe16_1040, Ththe16_1642.
  L-Cysteine <=> Mercaptopyruvate. L-Cysteine + 2-Oxoglutarate <=> Mercaptopyruvate + Glutamate (R00896, EC 2.6.1.1). Catalysed by aspartate aminotransferase: Ththe16_0341.
  L-Cysteate <=> 3-Sulfopyruvate. L-Cysteate + 2-Oxoglutarate <=> 3-Sulfopyruvate + L-Glutamate (R02433, EC 2.6.1.1). Catalysed by aspartate aminotransferase: Ththe16_0341.
  L-Cystine => Thiocysteine. L-Cystine + H2O <=> Pyruvate + Ammonia + Thiocysteine (R02408, EC 4.4.1.13). Catalysed by cysteine-S-conjugate beta-lyase: Ththe16_1640.
  L-Serine => Dehydroalanine. L-Serine <=> Dehydroalanine + H2O (R00590, EC 4.3.1.17). Catalysed by L-serine dehydratase: Ththe16_0750, Ththe16_1041.
  3-Phosphonooxypyruvate <=> 3-Phospho-D-glycerate. 3-Phospho-D-glycerate + NAD+ <=> 3-Phosphonooxypyruvate + NADH + H+ (R01513, EC 1.1.1.95). Catalysed by D-3-phosphoglycerate dehydrogenase / 2-oxoglutarate reductase: Ththe16_0943.
  O-Phospho-L-serine => L-Cysteine. O-Phospho-L-serine + Hydrogen sulfide <=> L-Cysteine + Orthophosphate (R07274, EC 2.5.1.47). Catalysed by cysteine synthase: Ththe16_0030.
  (2R)-3-Sulfolactate <=> 3-Sulfopyruvate. (2R)-3-Sulfolactate + NAD+ <=> 3-Sulfopyruvate + NADH + H+ (R07136, EC 1.1.1.37). Catalysed by malate dehydrogenase: Ththe16_0535.
